One subsystem of SRR9275541.asm1 (Gibbons-Lab/2021_microbiome_course_data), a genome-scale metabolic model of an organism or community that the file does not name: 16 reactions and 15 genes.
The model file names no subsystems; reactions are grouped by the subsystem or pathway that their identifiers have in BiGG, VMH, KEGG or MetaCyc, so a group may be only a fragment of its pathway.

1. Oxoglutarate dehydrogenase (dihydrolipoamide S-succinyltransferase), EC 2.3.1.61
   CoA + S Succinyldihydrolipoamide -> Dihydrolipoamide + Succinyl-CoA  (cytosol)

2. Succinyl-CoA synthetase (ADP-forming), EC 6.2.1.5
   ATP + CoA + Succinate <-> ADP + Phosphate + Succinyl-CoA  (cytosol)
   Genes: k141_159_13

3. FRD, EC 1.3.5.1
   FADH2 + Fumarate -> FAD + Succinate  (cytosol)
   Genes: k141_159_60

4. Fumarate reductase
   Fumarate + Menaquinol 8 -> Menaquinone 8 + Succinate  (cytosol)
   Genes: k141_159_60

5. Fumarate reductase, EC 1.3.99.1
   2-Demethylmenaquinol 8 + Fumarate -> 2-Demethylmenaquinone 8 + Succinate  (cytosol)
   Genes: k141_159_60

6. Fumarase, EC 4.2.1.2
   Fumarate + H2O <-> L-Malate  (cytosol)
   Genes: k141_158_36 or k141_79_180

7. Malate dehydrogenase, EC 1.1.1.299, 1.1.1.37
   L-Malate + NAD+ <-> H+ + NADH + Oxaloacetate  (cytosol)
   Genes: k141_113_30

8. Citrate synthase, EC 2.3.3.1, 2.3.3.16, 2.3.3.3
   Acetyl-CoA + H2O + Oxaloacetate -> Citrate + CoA + H+  (cytosol)
   Genes: k141_79_280

9. Aconitate hydratase, EC 4.2.1.3
   Citrate <-> Isocitrate  (cytosol)
   Genes: k141_79_278 or (k141_20_4 and k141_20_5)

10. Aconitase (half-reaction B, Isocitrate hydro-lyase), EC 4.2.1.3
   Cis-Aconitate + H2O <-> Isocitrate  (cytosol)
   Genes: k141_79_278

11. Isocitrate dehydrogenase (NADP), EC 1.1.1.42
   Isocitrate + NADP+ <-> 2-Oxoglutarate + CO2 + NADPH  (cytosol)
   Genes: k141_79_279

12. 2-Oxogluterate dehydrogenase, EC 1.2.1.52, 1.2.4.2, 1.8.1.4, 2.3.1.61
   2-Oxoglutarate + CoA + NAD+ -> CO2 + NADH + Succinyl-CoA  (cytosol)
   Genes: k141_159_65

13. MNXR84838
   2-Oxoglutarate + CoA + 2 Oxidized ferredoxin -> CO2 + 2 Reduced ferredoxin + H+ + Succinyl-CoA  (cytosol)
   Genes: k141_159_191 and k141_159_192

14. 2 oxoglutarate decarboxylase, EC 4.1.1.71
   2-Oxoglutarate + H+ -> CO2 + Succinic semialdehyde  (cytosol)
   Genes: k141_67_129

15. Aconitase (half-reaction A, Citrate hydro-lyase), EC 4.2.1.3
   Citrate <-> Cis-Aconitate + H2O  (cytosol)
   Genes: k141_79_278

16. Succinate dehydrogenase, EC 1.3.5.1
   FADH2 + Fumarate -> FAD + Succinate  (cytosol)
   Genes: k141_159_60 or k141_50_57

Subsystem: Citric Acid Cycle